model_Tgondii_sampler (BioSystemsUM/merlinv4_paper): Metabolic pathways (part 3 of 4)
Organism: Toxoplasma gondii ME49
700 reactions and 485 genes.

reaction | equation | compartment | EC | gene rule | PMID
R03210__in: 6-Carboxyhexanoyl-CoA + L-Alanine <=> 8-Amino-7-oxononanoate + CoA + CO2 | 6-Carboxyhexanoyl-CoA + L-Alanine <-> 8-Amino-7-oxononanoate + CO2 + CoA | inside | 2.3.1.47 | TGME49_290980 or TGME49_290970 | -
R00183__in: AMP + H2O <=> Adenosine + Orthophosphate | H2O + AMP <-> Adenosine + Orthophosphate | inside | 3.1.3.5 | TGME49_216810 or TGME49_239620 | -
R00185__in: ATP + Adenosine <=> ADP + AMP | Adenosine + ATP <-> AMP + ADP | inside | 2.7.1.74, 2.7.1.20 | TGME49_250880 | -
R03288__in: beta-Alanyl-N(pi)-methyl-L-histidine + H2O <=> beta-Alanine + N(pi)-Methyl-L-histidine | H2O + beta-Alanyl-N(pi)-methyl-L-histidine <-> N(pi)-Methyl-L-histidine + beta-Alanine | inside | 3.4.13.20, 3.4.13.5 | TGME49_213060 | -
R00904__in: 3-Aminopropanal + NAD+ + H2O <=> beta-Alanine + NADH + H+ | H2O + 3-Aminopropanal + NAD+ <-> H+ + beta-Alanine + NADH | inside | 1.2.1.19, 1.2.1.5, 1.2.1.3 | TGME49_264000 or TGME49_288450 | -
R02473__in: ATP + (R)-Pantoate + beta-Alanine <=> AMP + Diphosphate + Pantothenate | ATP + (R)-Pantoate + beta-Alanine <-> Diphosphate + AMP + Pantothenate | inside | 6.3.2.1 | TGME49_265870 | -
R03018__in: ATP + Pantothenate <=> ADP + D-4'-Phosphopantothenate | Pantothenate + ATP <-> ADP + D-4'-Phosphopantothenate | inside | 2.7.1.33 | TGME49_235478 | -
R01166__in: Carnosine + H2O <=> beta-Alanine + L-Histidine | Carnosine + H2O <-> L-Histidine + beta-Alanine | inside | 3.4.13.18, 3.4.13.20 | TGME49_213060 | -
R01992__in: Homocarnosine + H2O <=> 4-Aminobutanoate + L-Histidine | Homocarnosine + H2O <-> L-Histidine + 4-Aminobutanoate | inside | 3.4.13.18, 3.4.13.20 | TGME49_213060 | -
R02549__in: 4-Aminobutyraldehyde + NAD+ + H2O <=> 4-Aminobutanoate + NADH + H+ | H2O + NAD+ + 4-Aminobutyraldehyde <-> H+ + NADH + 4-Aminobutanoate | inside | 1.2.1.19, 1.2.1.3 | TGME49_288450 or TGME49_264000 | -
R01986__in: 4-Aminobutyraldehyde + NADP+ + H2O <=> 4-Aminobutanoate + NADPH + H+ | H2O + NADP+ + 4-Aminobutyraldehyde <-> H+ + NADPH + 4-Aminobutanoate | inside | 1.2.1.3 | TGME49_264000 or TGME49_288450 | -
R01321__in: CDP-choline + 1,2-Diacyl-sn-glycerol <=> CMP + Phosphatidylcholine | CDP-choline + 1,2-Diacyl-sn-glycerol <-> CMP + Phosphatidylcholine | inside | 2.7.8.2 | TGME49_261760 | -
R07860__in: Phosphatidylcholine + H2O <=> 2-Acyl-sn-glycero-3-phosphocholine + (9Z,12Z,15Z)-Octadecatrienoic acid | H2O + Phosphatidylcholine <-> 2-Acyl-sn-glycero-3-phosphocholine + (9Z,12Z,15Z)-Octadecatrienoic acid | inside | 3.1.1.32 | TGME49_313600 | -
R07859__in: Phosphatidylcholine + H2O <=> 1-Acyl-sn-glycero-3-phosphocholine + (9Z,12Z,15Z)-Octadecatrienoic acid | H2O + Phosphatidylcholine <-> (9Z,12Z,15Z)-Octadecatrienoic acid + 1-Acyl-sn-glycero-3-phosphocholine | inside | 3.1.1.4 | TGME49_261230 or TGME49_216680 or TGME49_309210 or TGME49_255510 | -
R01317__in: Phosphatidylcholine + H2O <=> 1-Acyl-sn-glycero-3-phosphocholine + Arachidonate | H2O + Phosphatidylcholine <-> 1-Acyl-sn-glycero-3-phosphocholine + Arachidonate | inside | 3.1.1.4 | TGME49_255510 or TGME49_309210 or TGME49_216680 or TGME49_261230 | -
R07050__in: Arachidonate + Oxygen + NADPH + H+ <=> 11,12-EET + NADP+ + H2O | Oxygen + H+ + NADPH + Arachidonate <-> H2O + NADP+ + 11,12-EET | inside | 1.14.14.1 | TGME49_315770 | -
R07048__in: Arachidonate + Oxygen + NADPH + H+ <=> 14,15-EET + NADP+ + H2O | Oxygen + H+ + NADPH + Arachidonate <-> H2O + NADP+ + 14,15-EET | inside | 1.14.14.1 | TGME49_315770 | -
R07046__in: Arachidonate + [Reduced NADPH---hemoprotein reductase] + Oxygen <=> 19(S)-HETE + [Oxidized NADPH---hemoprotein reductase] + H2O | Oxygen + Arachidonate + [Reduced NADPH---hemoprotein reductase] <-> H2O + [Oxidized NADPH---hemoprotein reductase] + 19(S)-HETE | inside | 1.14.14.80, 1.14.14.1 | TGME49_315770 | -
R08392__in: Retinoate + [Reduced NADPH---hemoprotein reductase] + Oxygen <=> all-trans-4-Hydroxyretinoic acid + [Oxidized NADPH---hemoprotein reductase] + H2O | Oxygen + Retinoate + [Reduced NADPH---hemoprotein reductase] <-> H2O + [Oxidized NADPH---hemoprotein reductase] + all-trans-4-Hydroxyretinoic acid | inside | 1.14.14.1 | TGME49_315770 | -
R07052__in: Arachidonate + Oxygen + NADPH + H+ <=> 5,6-EET + NADP+ + H2O | Oxygen + H+ + NADPH + Arachidonate <-> 5,6-EET + H2O + NADP+ | inside | 1.14.14.1 | TGME49_315770 | -
R07051__in: Arachidonate + Oxygen + NADPH + H+ <=> 8,9-EET + NADP+ + H2O | Oxygen + H+ + NADPH + Arachidonate <-> H2O + 8,9-EET + NADP+ | inside | 1.14.14.1 | TGME49_315770 | -
R07064__in: Phosphatidylcholine + H2O <=> 1-Acyl-sn-glycero-3-phosphocholine + Linoleate | H2O + Phosphatidylcholine <-> 1-Acyl-sn-glycero-3-phosphocholine + Linoleate | inside | 3.1.1.4 | TGME49_216680 or TGME49_261230 or TGME49_309210 or TGME49_255510 | -
R07056__in: Linoleate + Oxygen + NADPH + H+ <=> 12(13)-EpOME + NADP+ + H2O | Oxygen + H+ + NADPH + Linoleate <-> H2O + NADP+ + 12(13)-EpOME | inside | 1.14.14.1 | TGME49_315770 | -
R07055__in: Linoleate + Oxygen + NADPH + H+ <=> 9(10)-EpOME + NADP+ + H2O | Oxygen + H+ + NADPH + Linoleate <-> H2O + NADP+ + 9(10)-EpOME | inside | 1.14.14.1 | TGME49_315770 | -
R02240__in: ATP + 1,2-Diacyl-sn-glycerol <=> ADP + Phosphatidate | ATP + 1,2-Diacyl-sn-glycerol <-> ADP + Phosphatidate | inside | 2.7.1.107 | TGME49_239250 or TGME49_202460 or TGME49_266090 or TGME49_259830 | -
R02241__in: Phosphatidate + CoA <=> 1-Acyl-sn-glycerol 3-phosphate + Acyl-CoA | Phosphatidate + CoA <-> 1-Acyl-sn-glycerol 3-phosphate + Acyl-CoA | inside | 2.3.1.51 | TGME49_240860 or TGME49_297640 | -
R00851__in: sn-Glycerol 3-phosphate + Acyl-CoA <=> 1-Acyl-sn-glycerol 3-phosphate + CoA | sn-Glycerol 3-phosphate + Acyl-CoA <-> 1-Acyl-sn-glycerol 3-phosphate + CoA | inside | 2.3.1.15 | TGME49_270910 or TGME49_203570 or TGME49_256980 | -
R03438__in: Acyl-CoA + 1-Organyl-2-lyso-sn-glycero-3-phosphocholine <=> CoA + 1-Radyl-2-acyl-sn-glycero-3-phosphocholine | Acyl-CoA + 1-Organyl-2-lyso-sn-glycero-3-phosphocholine <-> 1-Radyl-2-acyl-sn-glycero-3-phosphocholine + CoA | inside | 2.3.1.63, 2.3.1.23 | TGME49_309210 or TGME49_223910 | -
R03394__in: D-myo-Inositol 1,4,5-trisphosphate + H2O <=> 1D-myo-Inositol 1,4-bisphosphate + Orthophosphate | H2O + D-myo-Inositol 1,4,5-trisphosphate <-> Orthophosphate + 1D-myo-Inositol 1,4-bisphosphate | inside | 3.1.3.56 | TGME49_245550 or TGME49_293190 or TGME49_288800 | -
R01890__in: CTP + Choline phosphate <=> Diphosphate + CDP-choline | Choline phosphate + CTP <-> Diphosphate + CDP-choline | inside | 2.7.7.15 | TGME49_216930 | -
R04321__in: CDP-choline + 1-Alkyl-2-acetyl-sn-glycerol <=> CMP + 2-Acetyl-1-alkyl-sn-glycero-3-phosphocholine | 1-Alkyl-2-acetyl-sn-glycerol + CDP-choline <-> CMP + 2-Acetyl-1-alkyl-sn-glycero-3-phosphocholine | inside | 2.7.8.2 | TGME49_261760 | -
R03110__in: CDP-choline + 1-Alkenyl-2-acylglycerol <=> CMP + Plasmenylcholine | 1-Alkenyl-2-acylglycerol + CDP-choline <-> CMP + Plasmenylcholine | inside | 2.7.8.22 | TGME49_261760 | -
R01185__in: Inositol 1-phosphate + H2O <=> myo-Inositol + Orthophosphate | H2O + Inositol 1-phosphate <-> myo-Inositol + Orthophosphate | inside | 3.1.3.25 | TGME49_222970 | -
R01186__in: myo-Inositol 4-phosphate + H2O <=> myo-Inositol + Orthophosphate | H2O + myo-Inositol 4-phosphate <-> myo-Inositol + Orthophosphate | inside | 3.1.3.25 | TGME49_222970 | -
R01187__in: 1D-myo-Inositol 3-phosphate + H2O <=> myo-Inositol + Orthophosphate | H2O + 1D-myo-Inositol 3-phosphate <-> myo-Inositol + Orthophosphate | inside | 3.1.3.25 | TGME49_222970 | -
R03361__in: ATP + 1-Phosphatidyl-D-myo-inositol <=> ADP + 1-Phosphatidyl-1D-myo-inositol 4-phosphate | ATP + 1-Phosphatidyl-D-myo-inositol <-> ADP + 1-Phosphatidyl-1D-myo-inositol 4-phosphate | inside | 2.7.1.67 | TGME49_296010 or TGME49_228690 or TGME49_328200 or TGME49_295140 | -
R03469__in: ATP + 1-Phosphatidyl-1D-myo-inositol 4-phosphate <=> ADP + 1-Phosphatidyl-D-myo-inositol 4,5-bisphosphate | ATP + 1-Phosphatidyl-1D-myo-inositol 4-phosphate <-> ADP + 1-Phosphatidyl-D-myo-inositol 4,5-bisphosphate | inside | 2.7.1.68 | TGME49_230490 or TGME49_245730 or MORN1 [TGME49_310440] or MORN2 [TGME49_292120] | -
R05803__in: ATP + 1-Phosphatidyl-1D-myo-inositol 5-phosphate <=> ADP + 1-Phosphatidyl-D-myo-inositol 4,5-bisphosphate | ATP + 1-Phosphatidyl-1D-myo-inositol 5-phosphate <-> ADP + 1-Phosphatidyl-D-myo-inositol 4,5-bisphosphate | inside | 2.7.1.149 | TGME49_245730 | -
R03362__in: ATP + 1-Phosphatidyl-D-myo-inositol <=> ADP + 1-Phosphatidyl-1D-myo-inositol 3-phosphate | ATP + 1-Phosphatidyl-D-myo-inositol <-> ADP + 1-Phosphatidyl-1D-myo-inositol 3-phosphate | inside | 2.7.1.137, 2.7.1.154 | TGME49_215700 | -
R05802__in: ATP + 1-Phosphatidyl-1D-myo-inositol 3-phosphate <=> ADP + 1-Phosphatidyl-1D-myo-inositol 3,5-bisphosphate | ATP + 1-Phosphatidyl-1D-myo-inositol 3-phosphate <-> 1-Phosphatidyl-1D-myo-inositol 3,5-bisphosphate + ADP | inside | 2.7.1.150 | TGME49_256920 | -
R01801__in: CDP-diacylglycerol + sn-Glycerol 3-phosphate <=> CMP + Phosphatidylglycerophosphate | sn-Glycerol 3-phosphate + CDP-diacylglycerol <-> CMP + Phosphatidylglycerophosphate | inside | 2.7.8.5 | TGME49_246530 or TGME49_254540 | -
R00515__in: CTP + H2O <=> CMP + Diphosphate | H2O + CTP <-> Diphosphate + CMP | inside | 3.6.1.9, 3.6.1.8, 3.6.1.65 | TGME49_225810 or TGME49_202300 | -
R00569__in: CTP + H2O <=> CDP + Orthophosphate | H2O + CTP <-> CDP + Orthophosphate | inside | 3.6.1.5 | TGME49_299250 or TGME49_307800 | -
R00514__in: CDP + H2O <=> CMP + Orthophosphate | H2O + CDP <-> CMP + Orthophosphate | inside | 3.6.1.5 | TGME49_307800 or TGME49_299250 | -
R00512__in: ATP + CMP <=> ADP + CDP | CMP + ATP <-> ADP + CDP | inside | 2.7.4.25, 2.7.4.14 | TGME49_269035 or TGME49_257740 | -
R01547__in: ATP + dAMP <=> ADP + dADP | ATP + dAMP <-> ADP + dADP | inside | 2.7.4.3, 2.7.4.11 | TGME49_233400 or TGME49_224900 or TGME49_307603 or TGME49_269050 or TGME49_288320 or TGME49_230460 or TGME49_258640 or TGME49_281970 | -
R01549__in: dATP + Uridine <=> dADP + UMP | Uridine + dATP <-> dADP + UMP | inside | 2.7.1.48 | TGME49_316700 | -
R02327__in: dCTP + Uridine <=> dCDP + UMP | dCTP + Uridine <-> dCDP + UMP | inside | 2.7.1.48 | TGME49_316700 | -
R00967__in: UTP + Uridine <=> UDP + UMP | UTP + Uridine <-> UDP + UMP | inside | 2.7.1.48 | TGME49_316700 | -
R00662__in: UTP + H2O <=> UMP + Diphosphate | H2O + UTP <-> Diphosphate + UMP | inside | 3.6.1.9, 3.6.1.8 | TGME49_202300 or TGME49_225810 | -
R00155__in: UDP + H2O <=> UMP + Orthophosphate | H2O + UDP <-> Orthophosphate + UMP | inside | 3.6.1.6, 3.6.1.5 | TGME49_310810 or TGME49_299250 or TGME49_259960 or TGME49_307800 | -
R00287__in: UDP-glucose + H2O <=> UMP + D-Glucose 1-phosphate | H2O + UDP-glucose <-> D-Glucose 1-phosphate + UMP | inside | 3.6.1.9, 3.6.1.8, 3.6.1.45 | TGME49_225810 or TGME49_202300 | -
R00289__in: UTP + D-Glucose 1-phosphate <=> Diphosphate + UDP-glucose | D-Glucose 1-phosphate + UTP <-> Diphosphate + UDP-glucose | inside | 2.7.7.64, 2.7.7.9 | TGME49_218200 | -
R02737__in: UDP-glucose + alpha-D-Glucose 6-phosphate <=> UDP + alpha,alpha'-Trehalose 6-phosphate | alpha-D-Glucose 6-phosphate + UDP-glucose <-> alpha,alpha'-Trehalose 6-phosphate + UDP | inside | 2.4.1.15 | TGME49_297720 | -
R00291__in: UDP-glucose <=> UDP-alpha-D-galactose | UDP-glucose <-> UDP-alpha-D-galactose | inside | 5.1.3.2 | TGME49_225880 | -
R00502__in: UTP + alpha-D-Galactose 1-phosphate <=> Diphosphate + UDP-alpha-D-galactose | UTP + alpha-D-Galactose 1-phosphate <-> Diphosphate + UDP-alpha-D-galactose | inside | 2.7.7.64, 2.7.7.10 | TGME49_218200 | -
R00959__in: D-Glucose 1-phosphate <=> alpha-D-Glucose 6-phosphate | D-Glucose 1-phosphate <-> alpha-D-Glucose 6-phosphate | inside | 5.4.2.2, 5.4.2.5 | GPM2 [TGME49_318580] | -
R02739__in: alpha-D-Glucose 6-phosphate <=> beta-D-Glucose 6-phosphate | alpha-D-Glucose 6-phosphate <-> beta-D-Glucose 6-phosphate | inside | 5.3.1.9, 5.1.3.15 | GPI [TGME49_283780] | -
R02736__in: beta-D-Glucose 6-phosphate + NADP+ <=> D-Glucono-1,5-lactone 6-phosphate + NADPH + H+ | beta-D-Glucose 6-phosphate + NADP+ <-> D-Glucono-1,5-lactone 6-phosphate + H+ + NADPH | inside | 1.1.1.49, 1.1.1.363 | TGME49_294200 | -
R01786__in: ATP + alpha-D-Glucose <=> ADP + alpha-D-Glucose 6-phosphate | alpha-D-Glucose + ATP <-> ADP + alpha-D-Glucose 6-phosphate | inside | 2.7.1.2, 2.7.1.1 | TGME49_265450 | -
R02111__in: Starch + Orthophosphate <=> Amylose + D-Glucose 1-phosphate | Orthophosphate + Starch <-> D-Glucose 1-phosphate + Amylose | inside | 2.4.1.1 | TGME49_310670 | -
R08639__in: D-Glucose 1-phosphate <=> D-Glucose 6-phosphate | D-Glucose 1-phosphate <-> D-Glucose 6-phosphate | inside | 5.4.2.2, 5.4.2.5 | GPM2 [TGME49_318580] | -
R05196__in: Amylose + n D-Glucose <=> n Maltose | D-Glucose + Amylose <-> Maltose | inside | 2.4.1.25 | TGME49_271210 | -
R11262__in: Maltodextrin + H2O <=> Maltose | H2O + Maltodextrin <-> Maltose | inside | 3.2.1.133, 3.2.1.2, 3.2.1.1 | TGME49_283490 | -
R02112__in: Starch <=> Dextrin + Maltose | Starch <-> Dextrin + Maltose | inside | 3.2.1.133, 3.2.1.2, 3.2.1.1 | TGME49_283490 | -
R00968__in: GTP + Uridine <=> GDP + UMP | GTP + Uridine <-> GDP + UMP | inside | 2.7.1.48 | TGME49_316700 | -
R00965__in: Orotidine 5'-phosphate <=> UMP + CO2 | Orotidine 5'-phosphate <-> UMP + CO2 | inside | 4.1.1.23 | TGME49_259690 | -
R01880__in: dGTP + Uridine <=> dGDP + UMP | Uridine + dGTP <-> dGDP + UMP | inside | 2.7.1.48 | TGME49_316700 | -
R00963__in: UMP + H2O <=> Uridine + Orthophosphate | H2O + UMP <-> Uridine + Orthophosphate | inside | 3.1.3.5 | TGME49_216810 or TGME49_239620 | -
R02332__in: dUTP + Uridine <=> dUDP + UMP | Uridine + dUTP <-> dUDP + UMP | inside | 2.7.1.48 | TGME49_316700 | -
R00964__in: ATP + Uridine <=> ADP + UMP | ATP + Uridine <-> ADP + UMP | inside | 2.7.1.213, 2.7.1.48 | TGME49_316700 | -
R00158__in: ATP + UMP <=> ADP + UDP | ATP + UMP <-> ADP + UDP | inside | 2.7.4.4, 2.7.4.22, 2.7.4.14 | TGME49_257740 or TGME49_269035 | -
R00970__in: ITP + Uridine <=> IDP + UMP | ITP + Uridine <-> UMP + IDP | inside | 2.7.1.48 | TGME49_316700 | -
R00719__in: ITP + H2O <=> IDP + Orthophosphate | H2O + ITP <-> Orthophosphate + IDP | inside | 3.6.1.5, 3.6.1.73 | TGME49_299250 or TGME49_307800 | -
R00722__in: ATP + IDP <=> ADP + ITP | ATP + IDP <-> ITP + ADP | inside | 2.7.4.6 | TGME49_295350 or TGME49_230460 or TGME49_257740 or TGME49_269035 or TGME49_202210 or TGME49_307603 | -
R00962__in: ITP + Cytidine <=> IDP + CMP | ITP + Cytidine <-> CMP + IDP | inside | 2.7.1.48 | TGME49_316700 | -
R00961__in: IDP + H2O <=> IMP + Orthophosphate | H2O + IDP <-> Orthophosphate + IMP | inside | 3.6.1.6, 3.6.1.5, 3.6.1.64 | TGME49_299250 or TGME49_310810 or TGME49_259960 or TGME49_307800 | -
R01130__in: IMP + NAD+ + H2O <=> Xanthosine 5'-phosphate + NADH + H+ | H2O + NAD+ + IMP <-> Xanthosine 5'-phosphate + H+ + NADH | inside | 1.1.1.205 | IMPDH [TGME49_233110] | -
R02719__in: Xanthosine 5'-phosphate + H2O <=> Xanthosine + Orthophosphate | H2O + Xanthosine 5'-phosphate <-> Xanthosine + Orthophosphate | inside | 3.1.3.5 | TGME49_239620 or TGME49_216810 | -
R02805__in: P1,P4-Bis(5'-xanthosyl) tetraphosphate + H2O <=> XTP + Xanthosine 5'-phosphate | H2O + P1,P4-Bis(5'-xanthosyl) tetraphosphate <-> Xanthosine 5'-phosphate + XTP | inside | 3.6.1.17 | TGME49_214780 | -
R01126__in: IMP + H2O <=> Inosine + Orthophosphate | H2O + IMP <-> Inosine + Orthophosphate | inside | 3.1.3.99, 3.1.3.5 | TGME49_239620 or TGME49_216810 or TGME49_222710 | -
R00181__in: AMP + H2O <=> IMP + Ammonia | H2O + AMP <-> Ammonia + IMP | inside | 3.5.4.6, 3.5.4.17 | TGME49_234280 | -
R00969__in: P1,P4-Bis(5'-uridyl) tetraphosphate + H2O <=> UTP + UMP | H2O + P1,P4-Bis(5'-uridyl) tetraphosphate <-> UTP + UMP | inside | 3.6.1.17 | TGME49_214780 | -
R01381__in: UTP + D-Glucuronate 1-phosphate <=> Diphosphate + UDP-glucuronate | UTP + D-Glucuronate 1-phosphate <-> Diphosphate + UDP-glucuronate | inside | 2.7.7.64, 2.7.7.44 | TGME49_218200 | -
R00416__in: UTP + N-Acetyl-alpha-D-glucosamine 1-phosphate <=> Diphosphate + UDP-N-acetyl-alpha-D-glucosamine | UTP + N-Acetyl-alpha-D-glucosamine 1-phosphate <-> Diphosphate + UDP-N-acetyl-alpha-D-glucosamine | inside | 2.7.7.23 | TGME49_264780 | -
R00418__in: UDP-N-acetyl-alpha-D-glucosamine <=> UDP-N-acetyl-D-galactosamine | UDP-N-acetyl-alpha-D-glucosamine <-> UDP-N-acetyl-D-galactosamine | inside | 5.1.3.2, 5.1.3.7 | TGME49_225880 | -
R03077__in: UTP + beta-L-Arabinose 1-phosphate <=> Diphosphate + UDP-L-arabinose | UTP + beta-L-Arabinose 1-phosphate <-> Diphosphate + UDP-L-arabinose | inside | 2.7.7.64 | TGME49_218200 | -
R00159__in: UTP + H2O <=> UDP + Orthophosphate | H2O + UTP <-> UDP + Orthophosphate | inside | 3.6.1.5, 3.6.1.39 | TGME49_307800 or TGME49_299250 | -
R00516__in: UTP + Cytidine <=> UDP + CMP | UTP + Cytidine <-> CMP + UDP | inside | 2.7.1.48 | TGME49_316700 | -
R00156__in: ATP + UDP <=> ADP + UTP | ATP + UDP <-> UTP + ADP | inside | 2.7.4.6 | TGME49_269035 or TGME49_202210 or TGME49_295350 | -
R02097__in: dTTP + Uridine <=> dTDP + UMP | Uridine + dTTP <-> dTDP + UMP | inside | 2.7.1.48 | TGME49_316700 | -
R02093__in: ATP + dTDP <=> ADP + dTTP | ATP + dTDP <-> ADP + dTTP | inside | 2.7.4.6 | TGME49_269035 or TGME49_202210 or TGME49_295350 | -
R11323__in: dTTP + H2O <=> dTMP + Diphosphate | H2O + dTTP <-> Diphosphate + dTMP | inside | 3.6.1.9 | TGME49_202300 or TGME49_225810 | -
R02092__in: dTDP + H2O <=> dTMP + Orthophosphate | H2O + dTDP <-> dTMP + Orthophosphate | inside | 3.6.1.5 | TGME49_299250 or TGME49_307800 | -
R02094__in: ATP + dTMP <=> ADP + dTDP | ATP + dTMP <-> ADP + dTDP | inside | 2.7.4.9, 2.7.4.12 | TGME49_306970 | -
R02095__in: dTTP + H2O <=> dTDP + Orthophosphate | H2O + dTTP <-> dTDP + Orthophosphate | inside | 3.6.1.5, 3.6.1.39 | TGME49_299250 or TGME49_307800 | -
R02096__in: dTTP + Cytidine <=> dTDP + CMP | dTTP + Cytidine <-> CMP + dTDP | inside | 2.7.1.48 | TGME49_316700 | -
R01569__in: dTMP + H2O <=> Thymidine + Orthophosphate | H2O + dTMP <-> Thymidine + Orthophosphate | inside | 3.1.3.89, 3.1.3.5, 3.1.3.35 | TGME49_216810 or TGME49_309290 or TGME49_239620 | -
R02331__in: ATP + dUDP <=> ADP + dUTP | ATP + dUDP <-> ADP + dUTP | inside | 2.7.4.6 | TGME49_269035 or TGME49_202210 or TGME49_295350 | -
R02100__in: dUTP + H2O <=> dUMP + Diphosphate | H2O + dUTP <-> Diphosphate + dUMP | inside | 3.6.1.23 | TGME49_233140 | -
R02102__in: dUMP + H2O <=> Deoxyuridine + Orthophosphate | H2O + dUMP <-> Deoxyuridine + Orthophosphate | inside | 3.1.3.89, 3.1.3.5 | TGME49_309290 or TGME49_239620 or TGME49_216810 | -
R02485__in: Deoxycytidine + H2O <=> Deoxyuridine + Ammonia | H2O + Deoxycytidine <-> Ammonia + Deoxyuridine | inside | 3.5.4.5 | TGME49_239630 | -
R01663__in: dCMP + H2O <=> dUMP + Ammonia | H2O + dCMP <-> Ammonia + dUMP | inside | 3.5.4.12 | TGME49_200430 | -
R02098__in: ATP + dUMP <=> ADP + dUDP | ATP + dUMP <-> ADP + dUDP | inside | 2.7.4.4, 2.7.4.9 | TGME49_306970 | -
R02372__in: dUTP + Cytidine <=> dUDP + CMP | Cytidine + dUTP <-> CMP + dUDP | inside | 2.7.1.48 | TGME49_316700 | -
R01878__in: Cytidine + H2O <=> Uridine + Ammonia | H2O + Cytidine <-> Ammonia + Uridine | inside | 3.5.4.5 | TGME49_239630 | -
R02091__in: dGTP + Cytidine <=> dGDP + CMP | dGTP + Cytidine <-> CMP + dGDP | inside | 2.7.1.48 | TGME49_316700 | -
R01857__in: ATP + dGDP <=> ADP + dGTP | ATP + dGDP <-> ADP + dGTP | inside | 2.7.4.6 | TGME49_202210 or TGME49_230460 or TGME49_257740 or TGME49_307603 or TGME49_269035 or TGME49_295350 | -
R02090__in: ATP + dGMP <=> ADP + dGDP | dGMP + ATP <-> ADP + dGDP | inside | 2.7.4.8, 2.7.4.12 | TGME49_242730 | -
R02326__in: ATP + dCDP <=> ADP + dCTP | ATP + dCDP <-> dCTP + ADP | inside | 2.7.4.6 | TGME49_269035 or TGME49_202210 or TGME49_295350 | -
R02371__in: dCTP + Cytidine <=> dCDP + CMP | dCTP + Cytidine <-> CMP + dCDP | inside | 2.7.1.48 | TGME49_316700 | -
R01665__in: ATP + dCMP <=> ADP + dCDP | ATP + dCMP <-> ADP + dCDP | inside | 2.7.4.25, 2.7.4.14 | TGME49_257740 or TGME49_269035 | -
R02529__in: Aminoacetone + H2O + Oxygen <=> Methylglyoxal + Ammonia + Hydrogen peroxide | H2O + Oxygen + Aminoacetone <-> Ammonia + Methylglyoxal + Hydrogen peroxide | inside | 1.4.3.4, 1.4.3.21 | LSD1 [TGME49_242415] | -
R01252__in: L-Proline + 2-Oxoglutarate + Oxygen <=> Hydroxyproline + Succinate + CO2 | Oxygen + L-Proline + 2-Oxoglutarate <-> Succinate + CO2 + Hydroxyproline | inside | 1.14.11.57, 1.14.11.2 | TGME49_221270 or TGME49_290920 | -
R03291__in: Hydroxyproline + NAD+ <=> L-1-Pyrroline-3-hydroxy-5-carboxylate + NADH + H+ | NAD+ + Hydroxyproline <-> H+ + L-1-Pyrroline-3-hydroxy-5-carboxylate + NADH | inside | 1.5.1.2 | TGME49_236070 or TGME49_271610 | -
R03293__in: Hydroxyproline + NADP+ <=> L-1-Pyrroline-3-hydroxy-5-carboxylate + NADPH + H+ | NADP+ + Hydroxyproline <-> H+ + L-1-Pyrroline-3-hydroxy-5-carboxylate + NADPH | inside | 1.5.1.2 | TGME49_236070 or TGME49_271610 | -
R00264__in: 2,5-Dioxopentanoate + NADP+ + H2O <=> 2-Oxoglutarate + NADPH + H+ | H2O + 2,5-Dioxopentanoate + NADP+ <-> H+ + NADPH + 2-Oxoglutarate | inside | 1.2.1.26, 1.2.1.3 | TGME49_288450 or TGME49_264000 | -
R00269__in: 2-Oxoglutaramate + H2O <=> 2-Oxoglutarate + Ammonia | H2O + 2-Oxoglutaramate <-> Ammonia + 2-Oxoglutarate | inside | 3.5.1.3, 3.5.1.111 | TGME49_265860 | -
R00267__in: Isocitrate + NADP+ <=> 2-Oxoglutarate + CO2 + NADPH + H+ | NADP+ + Isocitrate <-> H+ + NADPH + 2-Oxoglutarate + CO2 | inside | 1.1.1.42 | TGME49_266760 or TGME49_313140 | -
R00268__in: Oxalosuccinate <=> 2-Oxoglutarate + CO2 | Oxalosuccinate <-> 2-Oxoglutarate + CO2 | inside | 1.1.1.42 | TGME49_266760 or TGME49_313140 | -
R07136__in: (2R)-3-Sulfolactate + NAD+ <=> 3-Sulfopyruvate + NADH + H+ | (2R)-3-Sulfolactate + NAD+ <-> H+ + NADH + 3-Sulfopyruvate | inside | 1.1.1.37, 1.1.1.337 | LDH1 [TGME49_232350] or TGME49_295000 or LDH2 [TGME49_291040] or MDH [TGME49_318430] | -
R01103__in: Raffinose + H2O <=> D-Galactose + Sucrose | H2O + Raffinose <-> D-Galactose + Sucrose | inside | 3.2.1.22 | TGME49_254880 | -
R00805__in: Sucrose 6'-phosphate + H2O <=> Sucrose + Orthophosphate | H2O + Sucrose 6'-phosphate <-> Sucrose + Orthophosphate | inside | 3.1.3.24 | TGME49_217850 | -
R01787__in: D-Sorbitol + NADP+ <=> alpha-D-Glucose + NADPH + H+ | D-Sorbitol + NADP+ <-> H+ + alpha-D-Glucose + NADPH | inside | 1.1.1.21 | TGME49_270100 or TGME49_281620 | -
R04749__in: (S)-Hydroxyhexanoyl-CoA <=> trans-Hex-2-enoyl-CoA + H2O | (S)-Hydroxyhexanoyl-CoA <-> H2O + trans-Hex-2-enoyl-CoA | inside | 4.2.1.74, 4.2.1.17 | TGME49_317705 or TGME49_242390 | -
R06985__in: trans-Hex-2-enoyl-CoA + NADPH + H+ <=> Hexanoyl-CoA + NADP+ | trans-Hex-2-enoyl-CoA + H+ + NADPH <-> Hexanoyl-CoA + NADP+ | inside | 1.3.1.38, 1.3.1.8 | TGME49_289240 | -
R04751__in: Hexanoyl-CoA + FAD <=> trans-Hex-2-enoyl-CoA + FADH2 | Hexanoyl-CoA + FAD <-> trans-Hex-2-enoyl-CoA + FADH2 | inside | 1.3.8.5, 1.3.8.1, 1.3.8.7, 1.3.8.8, 1.3.3.6 | TGME49_205430 or TGME49_315480 or TGME49_266270 or TGME49_247500 | -
R04300__in: Dopamine + H2O + Oxygen <=> 3,4-Dihydroxyphenylacetaldehyde + Ammonia + Hydrogen peroxide | H2O + Oxygen + Dopamine <-> Ammonia + 3,4-Dihydroxyphenylacetaldehyde + Hydrogen peroxide | inside | 1.4.3.4, 1.4.9.2, 1.4.3.21 | LSD1 [TGME49_242415] | -
R04025__in: N-Acetylputrescine + H2O + Oxygen <=> N4-Acetylaminobutanal + Ammonia + Hydrogen peroxide | H2O + Oxygen + N-Acetylputrescine <-> N4-Acetylaminobutanal + Ammonia + Hydrogen peroxide | inside | 1.4.3.4 | LSD1 [TGME49_242415] | -
R05050__in: N4-Acetylaminobutanal + NAD+ + H2O <=> 4-Acetamidobutanoate + NADH + H+ | H2O + N4-Acetylaminobutanal + NAD+ <-> H+ + 4-Acetamidobutanoate + NADH | inside | 1.2.1.3 | TGME49_288450 or TGME49_264000 | -
R01767__in: Mandelonitrile <=> Hydrogen cyanide + Benzaldehyde | Mandelonitrile <-> Hydrogen cyanide + Benzaldehyde | inside | 4.1.2.10 | TGME49_243655 or TGME49_253120 or TGME49_213340 or TGME49_253150 or TGME49_244850 | -
R01518__in: 2-Phospho-D-glycerate <=> 3-Phospho-D-glycerate | 2-Phospho-D-glycerate <-> 3-Phospho-D-glycerate | inside | 5.4.2.12, 5.4.2.11 | PGMII [TGME49_297060] | -
R04773__in: ATP + L-Selenomethionine + tRNA(Met) <=> AMP + Diphosphate + Selenomethionyl-tRNA(Met) | L-Selenomethionine + ATP + tRNA(Met) <-> Diphosphate + AMP + Selenomethionyl-tRNA(Met) | inside | 6.1.1.10 | TGME49_223140 or TGME49_286180 or TGME49_289300 | -
R10827__in: Very-long-chain (3R)-3-hydroxyacyl-CoA <=> Very-long-chain trans-2,3-dehydroacyl-CoA + H2O | Very-long-chain (3R)-3-hydroxyacyl-CoA <-> H2O + Very-long-chain trans-2,3-dehydroacyl-CoA | inside | 4.2.1.134 | TGME49_311290 | -
R10828__in: Very-long-chain acyl-CoA + NADP+ <=> Very-long-chain trans-2,3-dehydroacyl-CoA + NADPH + H+ | Very-long-chain acyl-CoA + NADP+ <-> H+ + Very-long-chain trans-2,3-dehydroacyl-CoA + NADPH | inside | 1.3.1.93 | TGME49_285240 | -
R02085__in: (S)-3-Hydroxy-3-methylglutaryl-CoA <=> 3-Methylglutaconyl-CoA + H2O | (S)-3-Hydroxy-3-methylglutaryl-CoA <-> H2O + 3-Methylglutaconyl-CoA | inside | 4.2.1.18 | TGME49_202140 | -
R04138__in: ATP + 3-Methylcrotonyl-CoA + HCO3- <=> ADP + Orthophosphate + 3-Methylglutaconyl-CoA | 3-Methylcrotonyl-CoA + ATP + HCO3- <-> ADP + 3-Methylglutaconyl-CoA + Orthophosphate | inside | 6.4.1.4 | TGME49_269680 and TGME49_284190 | -
R11049__in: 5-(N-Methyl-4,5-dihydro-1H-pyrrol-2-yl)pyridin-2-ol + H2O <=> 6-Hydroxypseudooxynicotine | H2O + 5-(N-Methyl-4,5-dihydro-1H-pyrrol-2-yl)pyridin-2-ol <-> 6-Hydroxypseudooxynicotine | inside | 1.5.3.5, 1.5.3.6 | - | -
R07934__in: (6Z,9Z,12Z,15Z,18Z,21Z)-Tetracosahexaenoyl-CoA + Oxygen <=> (2E,6Z,9Z,12Z,15Z,18Z,21Z)-Tetracosaheptaenoyl-CoA + Hydrogen peroxide | Oxygen + (6Z,9Z,12Z,15Z,18Z,21Z)-Tetracosahexaenoyl-CoA <-> Hydrogen peroxide + (2E,6Z,9Z,12Z,15Z,18Z,21Z)-Tetracosaheptaenoyl-CoA | inside | 1.3.3.6 | TGME49_315480 or TGME49_247500 | -
R00557__in: 2 L-Arginine + 4 Oxygen + 3 NADPH + 3 H+ <=> 2 Nitric oxide + 2 L-Citrulline + 3 NADP+ + 4 H2O | 2 L-Arginine + 4 Oxygen + 3 H+ + 3 NADPH <-> 4 H2O + 2 Nitric oxide + 3 NADP+ + 2 L-Citrulline | inside | 1.14.13.39 | TGME49_259920 | -
R00111__in: NADPH + 2 N(omega)-Hydroxyarginine + 2 Oxygen + H+ <=> NADP+ + 2 Nitric oxide + 2 L-Citrulline + 2 H2O | 2 Oxygen + H+ + 2 N(omega)-Hydroxyarginine + NADPH <-> 2 H2O + NADP+ + 2 Nitric oxide + 2 L-Citrulline | inside | 1.14.13.39 | TGME49_259920 | -
R02908__in: Serotonin + H2O + Oxygen <=> 5-Hydroxyindoleacetaldehyde + Ammonia + Hydrogen peroxide | H2O + Oxygen + Serotonin <-> Ammonia + Hydrogen peroxide + 5-Hydroxyindoleacetaldehyde | inside | 1.4.3.4 | LSD1 [TGME49_242415] | -
R04903__in: 5-Hydroxyindoleacetaldehyde + NAD+ + H2O <=> 5-Hydroxyindoleacetate + H+ + NADH | H2O + NAD+ + 5-Hydroxyindoleacetaldehyde <-> 5-Hydroxyindoleacetate + H+ + NADH | inside | 1.2.1.3 | TGME49_288450 or TGME49_264000 | -
R08557__in: Choline + NAD+ <=> Betaine aldehyde + NADH + H+ | Choline + NAD+ <-> H+ + Betaine aldehyde + NADH | inside | 1.1.1.1 | TGME49_311780 | -
R08558__in: Choline + NADP+ <=> Betaine aldehyde + NADPH + H+ | Choline + NADP+ <-> H+ + Betaine aldehyde + NADPH | inside | 1.1.1.1 | TGME49_311780 | -
R00330__in: ATP + GDP <=> ADP + GTP | ATP + GDP <-> ADP + GTP | inside | 2.7.4.6 | TGME49_269035 or TGME49_202210 or TGME49_295350 | -
R04701__in: 6-Hydroxyprotopine <=> Dihydrosanguinarine + 2 H2O | 6-Hydroxyprotopine <-> 2 H2O + Dihydrosanguinarine | inside | - | - | -
R04204__in: (2S,3S)-3-Hydroxy-2-methylbutanoyl-CoA <=> 2-Methylbut-2-enoyl-CoA + H2O | (2S,3S)-3-Hydroxy-2-methylbutanoyl-CoA <-> H2O + 2-Methylbut-2-enoyl-CoA | inside | 4.2.1.17 | TGME49_242390 or TGME49_317705 | -
R02317__in: (S)-2,3,4,5-Tetrahydropyridine-2-carboxylate + H2O <=> L-2-Aminoadipate 6-semialdehyde | H2O + (S)-2,3,4,5-Tetrahydropyridine-2-carboxylate <-> L-2-Aminoadipate 6-semialdehyde | inside | 1.2.1.31, 1.4.1.18 | - | -
R05234__in: cis-3-Chloro-2-propene-1-ol + NAD+ <=> cis-3-Chloroallyl aldehyde + NADH + H+ | cis-3-Chloro-2-propene-1-ol + NAD+ <-> H+ + NADH + cis-3-Chloroallyl aldehyde | inside | 1.1.1.1 | TGME49_311780 | -
R05238__in: cis-3-Chloroallyl aldehyde + H2O <=> cis-3-Chloroacrylic acid + 2 H+ | H2O + cis-3-Chloroallyl aldehyde <-> 2 H+ + cis-3-Chloroacrylic acid | inside | 1.2.1.3 | TGME49_264000 or TGME49_288450 | -
R02353__in: Estradiol-17beta + NADP+ <=> Estrone + NADPH + H+ | NADP+ + Estradiol-17beta <-> H+ + Estrone + NADPH | inside | 1.1.1.62, 1.1.1.51 | TGME49_253960 | -
R02352__in: Estradiol-17beta + NAD+ <=> Estrone + NADH + H+ | NAD+ + Estradiol-17beta <-> H+ + Estrone + NADH | inside | 1.1.1.62, 1.1.1.51 | TGME49_253960 | -
R02356__in: Estrone + H+ + Oxygen + NADPH <=> 16alpha-Hydroxyestrone + NADP+ + H2O | Oxygen + H+ + Estrone + NADPH <-> H2O + 16alpha-Hydroxyestrone + NADP+ | inside | 1.14.14.1 | TGME49_315770 | -
R04681__in: Estriol + NAD+ <=> 16alpha-Hydroxyestrone + NADH + H+ | NAD+ + Estriol <-> 16alpha-Hydroxyestrone + H+ + NADH | inside | 1.1.1.62 | TGME49_253960 | -
R04682__in: Estriol + NADP+ <=> 16alpha-Hydroxyestrone + NADPH + H+ | NADP+ + Estriol <-> 16alpha-Hydroxyestrone + H+ + NADPH | inside | 1.1.1.62 | TGME49_253960 | -
R00558__in: L-Arginine + Oxygen + NADPH + H+ <=> N(omega)-Hydroxyarginine + NADP+ + H2O | L-Arginine + Oxygen + H+ + NADPH <-> H2O + N(omega)-Hydroxyarginine + NADP+ | inside | 1.14.13.39 | TGME49_259920 | -
R10013__in: (2R,3R)-3-Methylglutamyl-5-semialdehyde-N6-lysine <=> L-Pyrrolysine + H2O | (2R,3R)-3-Methylglutamyl-5-semialdehyde-N6-lysine <-> H2O + L-Pyrrolysine | inside | - | - | -
R04429__in: Butyryl-[acp] + NAD+ <=> But-2-enoyl-[acyl-carrier protein] + NADH + H+ | Butyryl-[acp] + NAD+ <-> H+ + But-2-enoyl-[acyl-carrier protein] + NADH | inside | 1.3.1.9 | ENR [TGME49_251930] | -
R04428__in: (3R)-3-Hydroxybutanoyl-[acyl-carrier protein] <=> But-2-enoyl-[acyl-carrier protein] + H2O | (3R)-3-Hydroxybutanoyl-[acyl-carrier protein] <-> H2O + But-2-enoyl-[acyl-carrier protein] | inside | 4.2.1.59, 2.3.1.86, 2.3.1.85 | TGME49_321570 | -
R04430__in: Butyryl-[acp] + NADP+ <=> But-2-enoyl-[acyl-carrier protein] + NADPH + H+ | Butyryl-[acp] + NADP+ <-> H+ + But-2-enoyl-[acyl-carrier protein] + NADPH | inside | 1.3.1.104, 1.3.1.10, 1.3.1.39, 2.3.1.86, 2.3.1.85 | TGME49_234460 | -
R07897__in: 3-Hydroxy-OPC4-CoA <=> trans-2-Enoyl-OPC4-CoA + H2O | 3-Hydroxy-OPC4-CoA <-> H2O + trans-2-Enoyl-OPC4-CoA | inside | 4.2.1.74, 4.2.1.17 | TGME49_242390 or TGME49_317705 | -
R07896__in: OPC4-CoA + FAD <=> trans-2-Enoyl-OPC4-CoA + FADH2 | FAD + OPC4-CoA <-> FADH2 + trans-2-Enoyl-OPC4-CoA | inside | 1.3.3.6 | TGME49_315480 or TGME49_247500 | -
R10041__in: (E)-Phenylacetaldoxime <=> (Z)-Phenylacetaldehyde oxime | (E)-Phenylacetaldoxime <-> (Z)-Phenylacetaldehyde oxime | inside | 1.14.14.44 | - | -
R07889__in: 3-Hydroxy-OPC8-CoA <=> trans-2-Enoyl-OPC8-CoA + H2O | 3-Hydroxy-OPC8-CoA <-> H2O + trans-2-Enoyl-OPC8-CoA | inside | 4.2.1.74, 4.2.1.17 | TGME49_242390 or TGME49_317705 | -
R07888__in: OPC8-CoA + FAD <=> trans-2-Enoyl-OPC8-CoA + FADH2 | OPC8-CoA + FAD <-> trans-2-Enoyl-OPC8-CoA + FADH2 | inside | 1.3.3.6 | TGME49_315480 or TGME49_247500 | -
R11570__in: (1R,6R)-1,4,5,5a,6,9-Hexahydrophenazine-1,6-dicarboxylate + Oxygen <=> (1R,10aS)-1,4,10,10a-Tetrahydrophenazine-1-carboxylate + Hydrogen peroxide + CO2 | Oxygen + (1R,6R)-1,4,5,5a,6,9-Hexahydrophenazine-1,6-dicarboxylate <-> (1R,10aS)-1,4,10,10a-Tetrahydrophenazine-1-carboxylate + Hydrogen peroxide + CO2 | inside | - | - | -
R03776__in: Octanoyl-CoA + NADP+ <=> trans-Oct-2-enoyl-CoA + NADPH + H+ | Octanoyl-CoA + NADP+ <-> trans-Oct-2-enoyl-CoA + H+ + NADPH | inside | 1.3.1.38, 1.3.1.8 | TGME49_289240 | -
R03777__in: Octanoyl-CoA + FAD <=> trans-Oct-2-enoyl-CoA + FADH2 | Octanoyl-CoA + FAD <-> trans-Oct-2-enoyl-CoA + FADH2 | inside | 1.3.8.7, 1.3.8.8, 1.3.3.6 | TGME49_247500 or TGME49_315480 | -
R04746__in: (S)-3-Hydroxyoctanoyl-CoA <=> trans-Oct-2-enoyl-CoA + H2O | (S)-3-Hydroxyoctanoyl-CoA <-> trans-Oct-2-enoyl-CoA + H2O | inside | 4.2.1.74, 4.2.1.17 | TGME49_317705 or TGME49_242390 | -
R04970__in: Hexadecanoyl-[acp] + NADP+ <=> trans-Hexadec-2-enoyl-[acp] + NADPH + H+ | NADP+ + Hexadecanoyl-[acp] <-> H+ + trans-Hexadec-2-enoyl-[acp] + NADPH | inside | 1.3.1.104, 1.3.1.10, 1.3.1.39, 2.3.1.86, 2.3.1.85 | TGME49_234460 | -
R04969__in: Hexadecanoyl-[acp] + NAD+ <=> trans-Hexadec-2-enoyl-[acp] + NADH + H+ | NAD+ + Hexadecanoyl-[acp] <-> H+ + trans-Hexadec-2-enoyl-[acp] + NADH | inside | 1.3.1.9 | ENR [TGME49_251930] | -
R04544__in: (3R)-3-Hydroxypalmitoyl-[acyl-carrier protein] <=> trans-Hexadec-2-enoyl-[acp] + H2O | (3R)-3-Hydroxypalmitoyl-[acyl-carrier protein] <-> H2O + trans-Hexadec-2-enoyl-[acp] | inside | 4.2.1.59, 2.3.1.86, 2.3.1.85 | TGME49_321570 | -
R00794__in: Nitrite + NAD+ + H2O <=> Nitrate + NADH + H+ | H2O + NAD+ + Nitrite <-> H+ + NADH + Nitrate | inside | 1.7.1.1, 1.7.1.2 | TGME49_276110 | -
R02581__in: Prostaglandin F2alpha + NADP+ <=> Prostaglandin E2 + NADPH + H+ | NADP+ + Prostaglandin F2alpha <-> Prostaglandin E2 + H+ + NADPH | inside | 1.1.1.184, 1.1.1.189 | TGME49_290890 or TGME49_306450 or TGME49_290890 | -
R02265__in: Prostaglandin H2 <=> Prostaglandin E2 | Prostaglandin H2 <-> Prostaglandin E2 | inside | 5.3.99.3 | TGME49_304660 or TGME49_249630 | -
R02532__in: L-Noradrenaline + H2O + Oxygen <=> 3,4-Dihydroxymandelaldehyde + Ammonia + Hydrogen peroxide | L-Noradrenaline + H2O + Oxygen <-> Ammonia + 3,4-Dihydroxymandelaldehyde + Hydrogen peroxide | inside | 1.4.3.4 | LSD1 [TGME49_242415] | -
R04880__in: 3,4-Dihydroxyphenylethyleneglycol + NAD+ <=> 3,4-Dihydroxymandelaldehyde + NADH + H+ | 3,4-Dihydroxyphenylethyleneglycol + NAD+ <-> H+ + 3,4-Dihydroxymandelaldehyde + NADH | inside | 1.1.1.1 | TGME49_311780 | -
R02919__in: L-Adrenaline + H2O + Oxygen <=> 3,4-Dihydroxymandelaldehyde + Methylamine + Hydrogen peroxide | H2O + L-Adrenaline + Oxygen <-> Methylamine + 3,4-Dihydroxymandelaldehyde + Hydrogen peroxide | inside | 1.4.3.4 | LSD1 [TGME49_242415] | -
R04894__in: L-Metanephrine + H2O + Oxygen <=> 3-Methoxy-4-hydroxyphenylglycolaldehyde + Hydrogen peroxide + Methylamine | L-Metanephrine + H2O + Oxygen <-> 3-Methoxy-4-hydroxyphenylglycolaldehyde + Methylamine + Hydrogen peroxide | inside | 1.4.3.4 | LSD1 [TGME49_242415] | -
R04893__in: L-Normetanephrine + H2O + Oxygen <=> 3-Methoxy-4-hydroxyphenylglycolaldehyde + Ammonia + Hydrogen peroxide | H2O + Oxygen + L-Normetanephrine <-> 3-Methoxy-4-hydroxyphenylglycolaldehyde + Ammonia + Hydrogen peroxide | inside | 1.4.3.4 | LSD1 [TGME49_242415] | -
R10034__in: (E)-2-Methylpropanal oxime <=> (Z)-2-Methylpropanal oxime | (E)-2-Methylpropanal oxime <-> (Z)-2-Methylpropanal oxime | inside | 1.14.14.41 | - | -
R04620__in: 7,8-Dihydroneopterin 3'-triphosphate + 3 H2O <=> 7,8-Dihydroneopterin + 3 Orthophosphate | 3 H2O + 7,8-Dihydroneopterin 3'-triphosphate <-> 3 Orthophosphate + 7,8-Dihydroneopterin | inside | 3.1.3.1 | TGME49_265830 | -
R05844__in: Strictosidine aglycone <=> Dialdehyde | Strictosidine aglycone <-> Dialdehyde | inside | - | - | -
R05845__in: Dialdehyde + H+ <=> 4,21-Dehydrocorynantheine aldehyde + H2O | H+ + Dialdehyde <-> H2O + 4,21-Dehydrocorynantheine aldehyde | inside | - | - | -
R05824__in: 4,21-Dehydrocorynantheine aldehyde <=> 4,21-Dehydrogeissoschizine | 4,21-Dehydrocorynantheine aldehyde <-> 4,21-Dehydrogeissoschizine | inside | - | - | -
R05846__in: 4,21-Dehydrogeissoschizine <=> Cathenamine | 4,21-Dehydrogeissoschizine <-> Cathenamine | inside | - | - | -
R04535__in: (3R)-3-Hydroxydecanoyl-[acyl-carrier protein] <=> trans-Dec-2-enoyl-[acp] + H2O | (3R)-3-Hydroxydecanoyl-[acyl-carrier protein] <-> H2O + trans-Dec-2-enoyl-[acp] | inside | 4.2.1.59, 2.3.1.86, 2.3.1.85 | TGME49_321570 | -
R04962__in: Decanoyl-[acp] + NADP+ <=> trans-Dec-2-enoyl-[acp] + NADPH + H+ | Decanoyl-[acp] + NADP+ <-> H+ + NADPH + trans-Dec-2-enoyl-[acp] | inside | 1.3.1.104, 1.3.1.10, 1.3.1.39, 2.3.1.86, 2.3.1.85 | TGME49_234460 | -
R04961__in: Decanoyl-[acp] + NAD+ <=> trans-Dec-2-enoyl-[acp] + NADH + H+ | Decanoyl-[acp] + NAD+ <-> H+ + NADH + trans-Dec-2-enoyl-[acp] | inside | 1.3.1.9 | ENR [TGME49_251930] | -
R03990__in: Tetradecanoyl-CoA + FAD <=> trans-Tetradec-2-enoyl-CoA + FADH2 | FAD + Tetradecanoyl-CoA <-> trans-Tetradec-2-enoyl-CoA + FADH2 | inside | 1.3.8.7, 1.3.8.8, 1.3.8.9, 1.3.3.6 | TGME49_247500 or TGME49_315480 | -
R03989__in: Tetradecanoyl-CoA + NADP+ <=> trans-Tetradec-2-enoyl-CoA + NADPH + H+ | NADP+ + Tetradecanoyl-CoA <-> H+ + NADPH + trans-Tetradec-2-enoyl-CoA | inside | 1.3.1.38, 1.3.1.8 | TGME49_289240 | -